Escherichia_coli_O157:H7_str._Sakai_Metacyc (JunGeng/Microbiota-D3): L-lysine biosynthesis I
Organism: Escherichia coli O157:H7 str. Sakai
9 reactions and 13 genes.

1. 4-hydroxy-tetrahydrodipicolinate synthase, EC 4.3.3.7
   L-aspartate 4-semialdehyde + pyruvate -> (2S,4S)-4-hydroxy-2,3,4,5-tetrahydrodipicolinate + H+ + H2O  (system)
   Genes: dapA
   Evidence: PMID 20503968

2. 4-hydroxy-tetrahydrodipicolinate reductase, EC 1.17.1.8
   (2S,4S)-4-hydroxy-2,3,4,5-tetrahydrodipicolinate + NADH-P-OR-NOP + H+ -> (S)-2,3,4,5-tetrahydrodipicolinate + NAD(P)+ + H2O  (system)
   Genes: dapB
   Evidence: PMID 4378965

3. tetrahydrodipicolinate succinylase, EC 2.3.1.117
   (S)-2,3,4,5-tetrahydrodipicolinate + succinyl-CoA + H2O -> CoA + N-succinyl-2-amino-6-ketopimelate  (system)
   Genes: dapD

4. N-succinyldiaminopimelate-aminotransferase;N-succinyldiaminopimelate aminotransferase, EC 2.6.1.17
   2-oxoglutarate + N-succinyl-L,L-2,6-diaminopimelate <-> L-glutamate + N-succinyl-2-amino-6-ketopimelate  (system)
   Genes: serC or argD

5. aspartate kinase;aspartokinase, EC 2.7.2.4
   ATP + L-aspartate -> ADP + L-aspartyl-4-phosphate  (system)
   Genes: thrA or metL or lysC

6. aspartate semialdehyde dehydrogenase;aspartate-beta-semialdehyde dehydrogenase;aspartate-semialdehyde dehydrogenase, EC 1.2.1.11
   L-aspartate 4-semialdehyde + NADP+ + phosphate <-> L-aspartyl-4-phosphate + NADPH + H+  (system)
   Genes: usg or asd

7. succinyl-diaminopimelate desuccinylase;N-succinyl-L,L-diaminopimelate desuccinylase, EC 3.5.1.18
   N-succinyl-L,L-2,6-diaminopimelate + H2O -> L,L-diaminopimelate + succinate  (system)
   Genes: dapE

8. diaminopimelate epimerase, EC 5.1.1.7
   L,L-diaminopimelate <-> meso-diaminopimelate  (system)
   Genes: dapF

9. diaminopimelate decarboxylase, EC 4.1.1.20
   meso-diaminopimelate + H+ -> CO2 + L-lysine  (system)
   Genes: lysA

Genes: dapA, dapF, lysA, dapB, thrA, metL, lysC, usg, asd, dapD, serC, argD, dapE